One subsystem of NP_bin_27_pep (JianfengLiu1/Biohydrogen_GEMs_iMeta), a genome-scale metabolic model of an organism or community that the file does not name: 12 reactions and 8 genes.
The model file names no subsystems; reactions are grouped by the subsystem or pathway that their identifiers have in BiGG, VMH, KEGG or MetaCyc, so a group may be only a fragment of its pathway.

1. Aspartate kinase, EC 2.7.2.4
   L-Aspartate + ATP <-> 4-Phospho-L-aspartate + ADP  (cytosol)

2. Aspartate-semialdehyde dehydrogenase, EC 1.2.1.11
   L-Aspartate 4-semialdehyde + NADP+ + Phosphate <-> 4-Phospho-L-aspartate + H+ + NADPH  (cytosol)
   Genes: NP_bin_27_GM001122

3. Homoserine dehydrogenase (NADPH), EC 1.1.1.3
   L-Homoserine + NADP+ <-> L-Aspartate 4-semialdehyde + H+ + NADPH  (cytosol)
   Genes: NP_bin_27_GM000627

4. Dihydrodipicolinate synthase
   L-Aspartate 4-semialdehyde + Pyruvate -> 2,3-Dihydrodipicolinate + 2 H2O + H+  (cytosol)
   Genes: NP_bin_27_GM001119

5. Dihydrodipicolinate reductase (NADPH), EC 1.3.1.26
   2,3-Dihydrodipicolinate + H+ + NADPH -> NADP+ + 2,3,4,5-Tetrahydrodipicolinate  (cytosol)
   Genes: NP_bin_27_GM001120

6. Tetrahydrodipicolinate succinylase, EC 2.3.1.117
   H2O + Succinyl-CoA + 2,3,4,5-Tetrahydrodipicolinate -> CoA + N-Succinyl-2-L-amino-6-oxoheptanedioate  (cytosol)

7. Succinyldiaminopimelate transaminase, EC 2.6.1.17
   2-Oxoglutarate + N-Succinyl-LL-2,6-diaminoheptanedioate <-> L-Glutamate + N-Succinyl-2-L-amino-6-oxoheptanedioate  (cytosol)
   Genes: NP_bin_27_GM000039

8. Homoserine kinase, EC 2.7.1.39
   ATP + L-Homoserine -> ADP + H+ + O-Phospho-L-homoserine  (cytosol)

9. Threonine synthase, EC 4.2.3.1
   H2O + O-Phospho-L-homoserine -> Phosphate + L-Threonine  (cytosol)
   Genes: NP_bin_27_GM000751 or NP_bin_27_GM001152

10. Succinyl-diaminopimelate desuccinylase, EC 3.5.1.18
   H2O + N-Succinyl-LL-2,6-diaminoheptanedioate -> LL-2,6-Diaminoheptanedioate + Succinate  (cytosol)

11. Diaminopimelate epimerase, EC 5.1.1.7
   LL-2,6-Diaminoheptanedioate <-> Meso-2,6-Diaminoheptanedioate  (cytosol)
   Genes: NP_bin_27_GM000199

12. Diaminopimelate decarboxylase, EC 4.1.1.20
   Meso-2,6-Diaminoheptanedioate + H+ -> CO2 + L-Lysine  (cytosol)

Genes: NP_bin_27_GM001122, NP_bin_27_GM000199, NP_bin_27_GM001120, NP_bin_27_GM001119, NP_bin_27_GM000627, NP_bin_27_GM000039, NP_bin_27_GM000751, NP_bin_27_GM001152

Subsystem: Threonine and Lysine Metabolism